Sphingolipid metabolism in Bacteroides eggerthii (metagenomic species pangenome msp_0036)
Subsystem of Gut microbiome atlas model msp_0036, a genome-scale metabolic model of Bacteroides eggerthii (metagenomic species pangenome msp_0036). It holds 6 reactions.
The model file names no subsystems; reactions are grouped by the subsystem or pathway that their identifiers have in BiGG, VMH, KEGG or MetaCyc, so a group may be only a fragment of its pathway.

reaction | equation | compartment | EC | gene rule | PMID
rxn02134: Sphinganine:NADP+ 3-oxidoreductase | NADPH + H+ + 3-Dehydrosphinganine => NADP + Sphinganine | cytosol | 1.1.1.102 | - | -
rxn02409: beta-D-Galactosyl-1,4-beta-D-glucosylceramide galactohydrolase | H2O + LacCer => beta D-Galactose + Glucocerebroside | cytosol | 3.2.1.23 | - | -
rxn01089: D-Glucosyl-N-acylsphingosine glucohydrolase | H2O + Glucocerebroside => D-Glucose + Ceramide | cytosol | 3.2.1.45 | - | -
rxn06798: Sulfatide sulfohydrolase | H2O + Sulfatide => Sulfate + H+ + Cerebroside | cytosol | 3.1.6.1, 3.1.6.8 | - | -
rxn11567: beta-D-Galactosyl-1,4-beta-D-glucosylceramide galactohydrolase | H2O + LacCer => Galactose + Glucocerebroside | cytosol | 3.2.1.23 | - | -
rxn11587: Digalactosylceramide galactohydrolase | H2O + Digalactosylceramide => Galactose + Cerebroside | cytosol | 3.2.1.22 | - | -